One subsystem of Path2Models BMID000000142646, a genome-scale metabolic model of Rivularia sp. PCC 7116: 3 reactions and 2 genes.
The model assigns no subsystems; reactions are grouped by the KEGG pathway of their KEGG reaction, so a group may be only a fragment of its pathway. Arrows are two-way because the pipeline did not curate directions.

- 15(S)-HPETE(1-) + 2 glutathione <=> glutathione disulfide(2-) + H2O + 15(S)-HETE(1-) in the intracellular. Glutathione: 15-HPETE oxidoreductase (EC 1.11.1.9), encoded by Riv7116_2237.
- 2 glutathione + 5(S)-HPTE <=> glutathione disulfide(2-) + H2O + 5-hydroxy-6E,8Z,11Z,14Z-icosatetraenoate in the intracellular. Glutathione: 5-HPETE oxidoreductase (EC 1.11.1.9), encoded by Riv7116_2237.
- H(+) + an L-amino acid + leukotriene C4 <=> 5-L-glutamyl amino acid + leukotriene D4 in the intracellular. (5-Glutamyl)-peptide:amino-acid 5-glutamyltransferase (EC 2.3.2.2), encoded by Riv7116_5749.

Genes: Riv7116_2237, Riv7116_5749

Subsystem: Arachidonic acid metabolism